gamma-hexachlorocyclohexane degradation in an organism or community that the file does not name
Subsystem of GCA_002959915.1 (dienerlab/2026_strain_course), a genome-scale metabolic model of an organism or community that the file does not name. It holds 3 reactions and 1 gene.

1. 3-oxoadipate:NAD+ oxidoreductase, EC 1.3.1.32
   H+ + NADH + Maleylacetate -> NAD + 3-Oxoadipate  (cytosol)
   Genes: PPDE01000006_1_64

2. 3-oxoadipate:NADP+ oxidoreductase, EC 1.3.1.32
   H+ + NADPH + Maleylacetate -> NADP + 3-Oxoadipate  (cytosol)
   Genes: PPDE01000006_1_64

3. maleylacetate reductase, EC 1.3.1.32
   H+ + NADH + 5-Methylmaleylacetate -> NAD + 2-Methyl-3-oxoadipate  (cytosol)
   Genes: PPDE01000006_1_64